Gut microbiome atlas model msp_0168: Reactions with no subsystem (part 2 of 3)
Organism: Firmicutes bacterium CAG:194 (metagenomic species pangenome msp_0168)
609 reactions.

179. 3-oxoacyl-[acyl-carrier-protein] reductase (n-C18:1), EC 1.1.1.100
   NADPH + H+ + 3-oxo-cis-vacc-11-enoyl-[acyl-carrier protein] → NADP + (R)-3-hydroxy-cis-vacc-11-enoyl-[acyl-carrier protein]  (cytosol)

180. 3-oxoacyl-[acyl-carrier-protein] reductase (n-C16:1), EC 1.1.1.100
   NADPH + H+ + 3-oxo-cis-palm-9-eoyl-[acyl-carrier protein] → NADP + (R)-3-hydroxy-cis-palm-9-eoyl-[acyl-carrier protein]  (cytosol)

181. Lysophospholipase L1 (2-acylglycerophosphotidate, n-C14:0) (periplasm), EC 3.1.1.5
   H2O + 1-tetradecanoyl-sn-glycerol 3-phosphate → H+ + Glycerol-3-phosphate + Myristic acid  (cytosol)

182. 2-acyl-glycerophospho-ethanolamine acyltransferase (n-C14:0), EC 2.3.1.40
   ATP + H+ + Myristic acid + 2-Acyl-sn-glycero-3-phosphoethanolamine tetradecanoyl → PPi + AMP + phosphatidylethanolamine ditetradecanoyl  (cytosol)

183. Phospholipase A2 (phosphatidylethanolamine, n-C14:0) (periplasm), EC 3.1.1.4
   H2O + phosphatidylethanolamine ditetradecanoyl → H+ + Myristic acid + 1-Acyl-sn-glycero-3-phosphoethanolamine tetradecanoyl  (cytosol)

184. 2-acyl-glycerophospho-glycerol acyltransferase (n-C14:0), EC 2.3.1.40
   ATP + H+ + Myristic acid + 2-Acyl-sn-glycero-3-phosphoglycerol tetradecanoyl → PPi + AMP + Phosphatidylglycerol ditetradecanoyl  (cytosol)

185. Phospholipase A2 (phosphatidylglycerol, n-C14:0) (periplasm), EC 3.1.1.4
   H2O + Phosphatidylglycerol ditetradecanoyl → H+ + Myristic acid + 1-Acyl-sn-glycero-3-phosphoglycerol tetradecanoyl  (cytosol)

186. Lysophospholipase L1 (2-acylglycerophosphoglycerol, n-C14:0) (periplasm), EC 3.1.1.5
   H2O + 1-Acyl-sn-glycero-3-phosphoglycerol tetradecanoyl → H+ + Glycerophosphoglycerol + Myristic acid  (cytosol)

187. Lysophospholipase L1 (2-acylglycerophosphoethanolamine, n-C14:0) (periplasm), EC 3.1.1.5
   H2O + 1-Acyl-sn-glycero-3-phosphoethanolamine tetradecanoyl → H+ + Glycerophosphoethanolamine + Myristic acid  (cytosol)

188. Phosphatidylserine decarboxylase (n-C14:0), EC 4.1.1.65
   2 H+ + phosphatidylserine ditetradecanoyl ⇌ CO2 + phosphatidylethanolamine ditetradecanoyl  (cytosol)

189. myristoyl-1-acylglycerol-3-phosphate O-acyltransferase, EC 2.3.1.51
   Myristoyl-CoA + 1-tetradecanoyl-sn-glycerol 3-phosphate → CoA + 1,2-ditetradecanoyl-sn-glycerol 3-phosphate  (cytosol)

190. CDP-diacylglycerol synthetase (n-C14:0), EC 2.7.7.41
   CTP + 1,2-ditetradecanoyl-sn-glycerol 3-phosphate ⇌ PPi + CDP-1,2-ditetradecanoylglycerol  (cytosol)

191. Phosphatidylserine syntase (n-C14:0), EC 2.7.8.8
   L-Serine + CDP-1,2-ditetradecanoylglycerol → CMP + H+ + phosphatidylserine ditetradecanoyl  (cytosol)

192. Phospholipase A2 (phosphatidate, n-C14:0) (periplasm), EC 3.1.1.4
   H2O + 1,2-ditetradecanoyl-sn-glycerol 3-phosphate → H+ + Myristic acid + 1-tetradecanoyl-sn-glycerol 3-phosphate  (cytosol)

193. 3-oxoacyl-[acyl-carrier-protein] reductase (n-C18:0), EC 1.1.1.100
   NADPH + H+ + 3-Oxooctadecanoyl-[acyl-carrier protein] → NADP + R-3-Hydroxyoctadecanoyl-acyl-carrierprotein-  (cytosol)

194. Lysophospholipase L1 (2-acylglycerophosphoglycerol, n-C16:0) (periplasm), EC 3.1.1.5
   H2O + 1-Acyl-sn-glycero-3-phosphoglycerol hexadecanoyl → H+ + Palmitate + Glycerophosphoglycerol  (cytosol)

195. Lysophospholipase L1 (2-acylglycerophosphoethanolamine, n-C16:0) (periplasm), EC 3.1.1.5
   H2O + 1-Acyl-sn-glycero-3-phosphoethanolamine hexadecanoyl → H+ + Palmitate + Glycerophosphoethanolamine  (cytosol)

196. b-ketoacyl synthetase (n-C14:0), EC 2.3.1.41
   12 NADPH + Acetyl-CoA + 17 H+ + 6 Malonyl-CoA → 5 H2O + 12 NADP + 7 CoA + 6 CO2 + Myristic acid  (cytosol)

197. Acyl-CoA:beta-D-galactoside 6-acetyltransferase, EC 2.3.1.18
   Acetyl-CoA + beta-D-Galactoside → CoA + 6-Acetyl-beta-D-galactoside  (cytosol)

198. Acetyl-CoA:carbon-dioxide ligase (ADP-forming), EC 6.4.1.2
   Acetyl-CoA + Carboxybiotin-carboxyl-carrier protein → Malonyl-CoA + Holo-[carboxylase]  (cytosol)

199. KAS1, EC 2.3.1.41
   10 NADPH + 14 H+ + 5 Malonyl-CoA + Isobutyryl-CoA → 4 H2O + 10 NADP + 6 CoA + 5 CO2 + fa1  (cytosol)

200. FACOAL140(ISO), EC 6.2.1.3
   ATP + CoA + H+ + fa1 → PPi + AMP + fa1coa  (cytosol)

201. fatty-acid--CoA ligase (Iso-C14:0), EC 6.2.1.3
   ATP + CoA + H+ + fa1 → PPi + AMP + Iso-C14:0 CoA  (cytosol)

202. KAS11, EC 2.3.1.41
   12 NADPH + 17 H+ + 6 Malonyl-CoA + Isovaleryl-CoA → 5 H2O + 12 NADP + 7 CoA + 6 CO2 + fa11  (cytosol)

203. FACOAL170(ISO), EC 6.2.1.3
   ATP + CoA + H+ + fa11 → PPi + AMP + fa11coa  (cytosol)

204. fatty-acid--CoA ligase (Iso-C17:0), EC 6.2.1.3
   ATP + CoA + H+ + fa11 → PPi + AMP + Iso-C17:0 CoA  (cytosol)

205. KAS12, EC 2.3.1.41
   12 NADPH + 17 H+ + 6 Malonyl-CoA + 2-Methylbutyryl-CoA → 5 H2O + 12 NADP + 7 CoA + 6 CO2 + fa12  (cytosol)

206. FACOAL170(anteiso), EC 6.2.1.3
   ATP + CoA + H+ + fa12 → PPi + AMP + fa12coa  (cytosol)

207. fatty-acid--CoA ligase (anteiso-C17:0), EC 6.2.1.3
   ATP + CoA + H+ + fa12 → PPi + AMP + Anteiso-C17:0 CoA  (cytosol)

208. KAS3, EC 2.3.1.41
   10 NADPH + 14 H+ + 5 Malonyl-CoA + Isovaleryl-CoA → 4 H2O + 10 NADP + 6 CoA + 5 CO2 + fa3  (cytosol)

209. FACOAL150(ISO), EC 6.2.1.3
   ATP + CoA + H+ + fa3 → PPi + AMP + fa3coa  (cytosol)

210. fatty-acid--CoA ligase (Iso-C15:0), EC 6.2.1.3
   ATP + CoA + H+ + fa3 → PPi + AMP + Iso-C15:0 CoA  (cytosol)

211. KAS4, EC 2.3.1.41
   10 NADPH + 14 H+ + 5 Malonyl-CoA + 2-Methylbutyryl-CoA → 4 H2O + 10 NADP + 6 CoA + 5 CO2 + fa4  (cytosol)

212. FACOAL150(anteiso), EC 6.2.1.3
   ATP + CoA + H+ + fa4 → PPi + AMP + fa4coa  (cytosol)

213. fatty-acid--CoA ligase (anteiso-C15:0), EC 6.2.1.3
   ATP + CoA + H+ + fa4 → PPi + AMP + Anteiso-C15:0 CoA  (cytosol)

214. KAS6, EC 2.3.1.41
   12 NADPH + 17 H+ + 6 Malonyl-CoA + Isobutyryl-CoA → 5 H2O + 12 NADP + 7 CoA + 6 CO2 + fa6  (cytosol)

215. FACOAL160(ISO), EC 6.2.1.3
   ATP + CoA + H+ + fa6 → PPi + AMP + fa6coa  (cytosol)

216. fatty-acid--CoA ligase (Iso-C16:0), EC 6.2.1.3
   ATP + CoA + H+ + fa6 → PPi + AMP + Iso-C16:0 CoA  (cytosol)

217. b-ketoacyl synthetase (Anteiso-C17:1), EC 2.3.1.41
   11 NADPH + 16 H+ + 6 Malonyl-CoA + 2-Methylbutyryl-CoA ⇌ 5 H2O + 11 NADP + 7 CoA + 6 CO2 + Fatty acid (Anteiso-C17:1)  (cytosol)

218. fatty-acid--CoA ligase (anteiso-C17:1), EC 6.2.1.3
   ATP + CoA + Fatty acid (Anteiso-C17:1) → PPi + AMP + Anteiso-C17:1 CoA  (cytosol)

219. b-ketoacyl synthetase (n-C18:0), EC 2.3.1.41
   16 NADPH + Acetyl-CoA + 23 H+ + 8 Malonyl-CoA → 7 H2O + 16 NADP + 9 CoA + 8 CO2 + ocdca  (cytosol)

220. b-ketoacyl synthetase (n-C18:1), EC 2.3.1.41
   15 NADPH + Acetyl-CoA + 22 H+ + 8 Malonyl-CoA → 7 H2O + 15 NADP + 9 CoA + 8 CO2 + octadecenoate  (cytosol)

221. b-ketoacyl synthetase (Iso-C16:1), EC 2.3.1.41
   11 NADPH + 16 H+ + 6 Malonyl-CoA + Isobutyryl-CoA ⇌ 5 H2O + 11 NADP + 7 CoA + 6 CO2 + Fatty acid (Iso-C16:1)  (cytosol)

222. fatty-acid--CoA ligase (Iso-C16:1), EC 6.2.1.3
   ATP + CoA + Fatty acid (Iso-C16:1) → PPi + AMP + Iso-C16:1 CoA  (cytosol)

223. b-ketoacyl synthetase (n-C16:1), EC 2.3.1.41
   13 NADPH + Acetyl-CoA + 19 H+ + 7 Malonyl-CoA → 6 H2O + 13 NADP + 8 CoA + 7 CO2 + hexadecenoate  (cytosol)

224. b-ketoacyl synthetase (Iso-C17:1), EC 2.3.1.41
   11 NADPH + 16 H+ + 6 Malonyl-CoA + Isovaleryl-CoA ⇌ 5 H2O + 11 NADP + 7 CoA + 6 CO2 + Fatty acid (Iso-C17:1)  (cytosol)

225. fatty-acid--CoA ligase (Iso-C17:1), EC 6.2.1.3
   ATP + CoA + Fatty acid (Iso-C17:1) → PPi + AMP + Iso-C17:1 CoA  (cytosol)

226. biotin-carboxyl-carrier-protein:carbon-dioxide ligase (ADP-forming), EC 6.3.4.14
   ATP + H2CO3 + Holo-[carboxylase] ⇌ ADP + Phosphate + H+ + Carboxybiotin-carboxyl-carrier protein  (cytosol)

227. D-glucose O-acetyltransferase, EC 2.3.1.79
   Acetyl-CoA + D-Glucose → CoA + 6-Acetyl-D-glucose  (cytosol)

228. Spermidine acetyltransferase (N8), EC 2.3.1.57
   Acetyl-CoA + Spermidine → CoA + H+ + N8-Acetylspermidine  (cytosol)

229. Spermidine acetyltransferase (spermine), EC 2.3.1.57
   2 Acetyl-CoA + Spermine → 2 CoA + 2 H+ + N1,N12-Diacetylspermine  (cytosol)

230. Acetyl-CoA:histone acetyltransferase, EC 2.3.1.48
   Acetyl-CoA + Histone-L-lysine → CoA + Acetylhistone  (cytosol)

231. acetyl-CoA:phosphinothricin N-acetyltransferase, EC 2.3.1.183
   Acetyl-CoA + Phosphinothricin ⇌ CoA + N-Acetylphinothricin  (cytosol)

232. TMDSf, EC 2.1.1.45
   5-10-Methylenetetrahydrofolate + dUMP + FMNH2 ⇌ FMN + Tetrahydrofolate + dTMP  (cytosol)

233. 5,6,7,8-Tetrahydrofolate:NAD+ oxidoreductase, EC 1.5.1.3
   NAD + Tetrahydrofolate → NADH + 3 H+ + Folate  (cytosol)

234. 5,6,7,8-Tetrahydrofolate:NADP+ oxidoreductase, EC 1.5.1.3
   NADP + Tetrahydrofolate → NADPH + 3 H+ + Folate  (cytosol)

235. glycine-cleavage system (lipoamide) irreversible, mitochondrial, EC 2.1.2.10
   Tetrahydrofolate + S-aminomethyldihydrolipoamide ⇌ NH3 + 5-10-Methylenetetrahydrofolate + Dihydrolipoamide  (cytosol)

236. 5-Methyltetrahyfrofolate:(acceptor) oxidoreductase, EC 1.5.1.20, 1.7.99.5
   5-10-Methylenetetrahydrofolate + FADH2 ⇌ FAD + 5-Methyltetrahydrofolate  (cytosol)

237. Dihydrolipoamide:NAD+ oxidoreductase, EC 1.8.1.4
   NAD + Dihydrolipoamide ⇌ NADH + H+ + Lipoamide  (cytosol)

238. glycine-cleavage complex (lipoamide), mitochondrial, EC 1.4.4.2
   Glycine + H+ + Lipoamide ⇌ CO2 + S-aminomethyldihydrolipoamide  (cytosol)

239. 4-oxalcitromalate aldolase, EC 4.1.3.17
   4-oxalcitromalate ⇌ Pyruvate + Oxaloacetate  (cytosol)

240. rxn90004, EC 2.7.1.40
   Pyruvate + dCTP ⇌ Phosphoenolpyruvate + dCDP  (cytosol)

241. ITP:pyruvate O2-phosphotransferase, EC 2.7.1.40
   Phosphoenolpyruvate + IDP → Pyruvate + ITP  (cytosol)

242. rxn90005, EC 2.7.1.40
   Pyruvate + TTP ⇌ Phosphoenolpyruvate + dTDP  (cytosol)

243. ITP:D-fructose-6-phosphate 1-phosphotransferase, EC 2.7.1.11
   ITP + D-fructose-6-phosphate → IDP + D-fructose-1,6-bisphosphate  (cytosol)

244. adentylate kinase (ITP), EC 2.7.4.3
   AMP + ITP ⇌ ADP + IDP  (cytosol)

245. ITP:Sedoheptulose 7-phosphate 1-phosphotransferase, EC 2.7.1.11
   ITP + Sedoheptulose7-phosphate → IDP + Sedoheptulose 1,7-bisphosphate  (cytosol)

246. UTP:D-fructose-6-phosphate 1-phosphotransferase, EC 2.7.1.11
   UTP + D-fructose-6-phosphate → UDP + D-fructose-1,6-bisphosphate  (cytosol)

247. UTP:Sedoheptulose 7-phosphate 1-phosphotransferase, EC 2.7.1.11
   UTP + Sedoheptulose7-phosphate → UDP + Sedoheptulose 1,7-bisphosphate  (cytosol)

248. UDP-N-acetylglucosamine diphosphorylase, EC 2.7.7.23
   UTP + N-Acetyl-D-glucosamine1-phosphate ⇌ PPi + UDP-N-acetyl-D-galactosamine  (cytosol)

249. UDP-N-acetyl-D-galactosamine:D-glucuronyl-N-acetyl-1,3-beta-D-, EC 2.4.1.175
   UDP-N-acetyl-D-galactosamine + D-Glucuronyl-N-acetyl-1,3-beta-D-galactosaminylproteoglycan ⇌ UDP + N-Acetyl-beta-D-galactosaminyl-1,4-beta-D-glucuronyl-N-acetyl-1,3- beta-D-galactosaminylproteoglycan  (cytosol)

250. UDP-N-acetyl-D-galactosamine pyrophosphohydrolase (periplasm), EC 3.6.1.45
   H2O + UDP-N-acetyl-D-galactosamine → UMP + N-Acetyl-D-galactosamine 1-phosphate  (cytosol)

251. UDPMurAc(oyl-L-Ala-D-gamma-Glu-L-Lys-D-Ala-D-Ala):undecaprenyl-, EC 2.7.8.13
   Undecaprenylphosphate + UDP-N-acetylmuramoyl-L-alanyl-D-glutamyl-L-lysyl-D-alanyl-D-alanine ⇌ UMP + N-acetylmuramoyl-L-alanyl-D-glutamyl-L-lysyl-D-alanyl-D-alanine-diphosphoundecaprenol  (cytosol)

252. UDP-N-acetylglucosamine-N-acetylmuramyl-(pentapeptide)pyrophosphoryl-undecaprenol N-acetylglucosamine transferase, EC 2.4.1.227
   UDP-N-acetylglucosamine + N-acetylmuramoyl-L-alanyl-D-glutamyl-L-lysyl-D-alanyl-D-alanine-diphosphoundecaprenol ⇌ UDP + Undecaprenyl-diphospho-N-acetylmuramoyl-(N-acetylglucosamine)-L-alanyl-D-glutamyl-L-lysyl-D-alanyl-D-alanine  (cytosol)

253. Undecaprenyl-diphospho-N-acetylmuramoyl-(N-acetylglucosamine)-, EC 6.3.1.2
   ATP + NH3 + Undecaprenyl-diphospho-N-acetylmuramoyl-(N-acetylglucosamine)-L-alanyl-D-glutamyl-L-lysyl-D-alanyl-D-alanine → ADP + Phosphate + H+ + Undecaprenyl-diphospho-N-acetylmuramoyl-(N-acetylglucosamine)-L-alanyl-D-glutaminyl-L-lysyl-D-alanyl-D-alanine  (cytosol)

254. N-acetyl-D-galactosamine 1-phosphatase (periplasm), EC 3.1.3.10
   H2O + N-Acetyl-D-galactosamine 1-phosphate → Phosphate + H+ + N-Acetyl-D-chondrosamine  (cytosol)

255. 4-hydroxy-benzyl-alcohol dehydrogenase
   NAD + 4-Hydroxy-benzylalcohol ⇌ NADH + H+ + p-Hydroxybenzaldehyde  (cytosol)

256. D-Sedoheptulose-7-phosphate:thiamin diphosphate, EC 2.2.1.1
   TPP + Sedoheptulose7-phosphate ⇌ ribose-5-phosphate + 2-(1,2-Dihydroxyethyl)-TPP  (cytosol)

257. 2-oxobutanoate:ferredoxin 2-oxidoreductase (CoA-propionylating), EC 1.2.7.1, 1.2.7.2
   CoA + 2-Oxobutyrate + Oxidizedferredoxin ⇌ CO2 + H+ + Propionyl-CoA + Reducedferredoxin  (cytosol)

258. L-Glutamate:ferredoxin oxidoreductase (transaminating), EC 1.4.7.1
   2 L-Glutamate + Oxidizedferredoxin ⇌ 2-Oxoglutarate + L-Glutamine + 2 H+ + Reducedferredoxin  (cytosol)

259. 4-Hydroxy-L-glutamate:2-oxoglutarate aminotransferase, EC 2.6.1.23, 2.6.1.1
   2-Oxoglutarate + 4-Hydroxy-L-glutamate ⇌ L-Glutamate + 4-Hydroxy-2-oxoglutarate  (cytosol)

260. 10-Formyltetrahydrofolate:L-glutamate ligase (ADP-forming), EC 6.3.2.12, 6.3.2.17
   ATP + L-Glutamate + 10-Formyltetrahydrofolate → ADP + Phosphate + H+ + 10-Formyl-THF-L-glutamate  (cytosol)

261. 10-Formyltetrahydrofolyl L-glutamate:L-glutamate gamma-ligase, EC 6.3.2.17
   ATP + L-Glutamate + 10-Formyl-THF-L-glutamate → ADP + Phosphate + H+ + 10-Formyl-THF-polyglutamate  (cytosol)

262. D-Lysine:2-oxoglutarate aminotransferase, EC 2.6.1.21
   2-Oxoglutarate + D-Lysine ⇌ L-Glutamate + 2-Oxo-6-aminocaproate  (cytosol)

263. Oxalosuccinate:NADP+ oxidoreductase (decarboxylating), EC 1.1.1.42
   NADPH + CO2 + 2-Oxoglutarate → NADP + 2 H+ + Oxalosuccinate  (cytosol)

264. 2-oxoglutarate synthase (rev), EC 1.2.7.3
   CO2 + H+ + Succinyl-CoA + Reducedferredoxin ⇌ CoA + 2-Oxoglutarate + Oxidizedferredoxin  (cytosol)

265. rxn11732, EC 1.1.1.95
   NADH + 2-Oxoglutarate + H+ → NAD + 2-Hydroxyglutarate  (cytosol)

266. Reduced ferredoxin:H+ oxidoreductase, EC 1.12.7.2
   2 Oxidizedferredoxin + H2 → 2 H+ + 2 Reducedferredoxin  (cytosol)

267. Ferredoxin:NADP+ oxidoreductase, EC 1.18.1.2
   NADP + H+ + Reducedferredoxin ⇌ NADPH + Oxidizedferredoxin  (cytosol)

268. 3-(indol-3-yl)pyruvate:ferredoxin oxidoreductase, EC 1.2.7.8
   CO2 + H+ + S-2-(Indol-3-yl)acetyl-CoA + Reducedferredoxin → CoA + Indolepyruvate + Oxidizedferredoxin  (cytosol)

269. CTP:Sedoheptulose 7-phosphate 1-phosphotransferase, EC 2.7.1.11
   CTP + Sedoheptulose7-phosphate → CDP + Sedoheptulose 1,7-bisphosphate  (cytosol)

270. CTP:N-acylneuraminate cytidylyltransferase, EC 2.7.7.43
   CTP + N-Acylneuraminate → PPi + CMP-N-acylneuraminate  (cytosol)

271. ribonucleoside-triphosphate reductase (CTP) (flavodoxin)
   CTP + flavodoxin (reduced) ⇌ H2O + dCTP + flavodoxin (oxidized)  (cytosol)

272. flavodoxin reductase (NADPH), EC 1.18.1.2
   NADPH + H+ + flavodoxin (oxidized) ⇌ NADP + flavodoxin (reduced)  (cytosol)

273. ribonucleoside-triphosphate reductase (ATP) (flavodoxin)
   ATP + flavodoxin (reduced) ⇌ H2O + dATP + flavodoxin (oxidized)  (cytosol)

274. rxn90003, EC 2.7.2.3
   H+ + dATP + 3-Phosphoglycerate ⇌ dADP + 1,3-Bisphospho-D-glycerate  (cytosol)

275. 3-Phospho-D-glyceroyl phosphate phosphohydrolase, EC 3.6.1.7
   H2O + 1,3-Bisphospho-D-glycerate → Phosphate + 2 H+ + 3-Phosphoglycerate  (cytosol)

276. rxn90002, EC 2.7.2.3
   H+ + 3-Phosphoglycerate + dGTP ⇌ 1,3-Bisphospho-D-glycerate + dGDP  (cytosol)

277. mevalonate kinase (ctp), EC 2.7.1.36
   CTP + Mevalonic acid → CDP + 5-phosphomevalonate  (cytosol)

278. phosphopantothenate-cysteine ligase, EC 6.3.2.5
   CTP + L-Cysteine + 4-phosphopantothenate → Phosphate + H+ + CDP + (R)-4'-Phosphopantothenoyl-L-cysteine  (cytosol)

279. D-Glucose-6-phosphate ketol-isomerase, EC 5.3.1.9
   D-glucose-6-phosphate ⇌ D-fructose-6-phosphate  (cytosol)

280. D-Mannose-6-phosphate ketol-isomerase, EC 5.3.1.8
   D-mannose-6-phosphate ⇌ D-fructose-6-phosphate  (cytosol)

281. trans-1,2-dihydrobenzene-1,2-diol:NADP+ oxidoreductase, EC 1.3.1.20
   NADP + trans-1,2-Dihydrobenzene-1,2-diol → NADPH + H+ + Catechol  (cytosol)

282. Glycerophosphodiester glycerophosphohydrolase, EC 3.1.4.46
   H2O + Glycerophosphodiester → Alcohol + Glycerol-3-phosphate  (cytosol)

283. 2-Methyl-3-oxopropanoate:NAD+ oxidoreductase (CoA-propanoylating), EC 1.2.1.27
   NAD + CoA + 3-Oxo-2-methylpropanoate → NADH + CO2 + Propionyl-CoA  (cytosol)

284. Glycerone phosphate phosphohydrolase (alkaline optimum), EC 3.1.3.1
   H2O + Glycerone-phosphate → Phosphate + H+ + Glycerone  (cytosol)

285. Dethiobiotin:sulfur sulfurtransferase, EC 2.8.1.6
   2 S + Dethiobiotin → BIOT + H2S  (cytosol)

286. Biotin:apo-[acetyl-CoA:carbondioxide ligase (ADP-forming)] ligase, EC 6.3.4.15
   ATP + H+ + BIOT + Apo-[acetyl-CoA carboxylase] → PPi + AMP + Holo-[acetyl-CoA carboxylase]  (cytosol)

287. D-Galactose:NAD+ 1-oxidoreductase, EC 1.1.1.21
   NADH + Dulcose → NAD + 3 H+ + Galactose  (cytosol)

288. aldose-1-epimerase, EC 5.1.3.3
   beta D-Galactose ⇌ Galactose  (cytosol)

289. D-Galactose:NADP+ 1-oxidoreductase, EC 1.1.1.21
   NADPH + Dulcose → NADP + 3 H+ + Galactose  (cytosol)

290. 2-Methylpropanoyl-CoA CoA-carbonylmutase, EC 5.4.99.13
   Isobutyryl-CoA ⇌ Butyryl-CoA  (cytosol)

291. sn-Glycero-3-phospho-1-inositol glycerophosphohydrolase, EC 3.1.4.44, 3.1.4.46
   H2O + sn-glycero-3-Phospho-1-inositol → Glycerol-3-phosphate + L-Inositol  (cytosol)

292. Phenol sulfate sulfohydrolase, EC 3.1.6.1
   H2O + Arylsulfate → Sulfate + H+ + Phenol  (cytosol)

293. Sulfate adenyltransferase, EC 2.7.7.4
   H2O + ATP + GTP + Sulfate → Phosphate + PPi + GDP + APS  (cytosol)

294. APSPTi, EC 1.8.4.10
   APS + trdrd → AMP + Sulfite + trdox  (cytosol)

295. peptide-L-methionine:thioredoxin-disulfide S-oxidoreductase, EC 1.8.4.11
   H2O + trdox + Peptide-L-methionine ⇌ trdrd + Peptide-L-methionine (S)-S-oxide  (cytosol)

296. cysteine synthase (Thiosulfate), EC 4.2.99.8, 2.5.1.47, 2.5.1.49
   H2S2O3 + O-Acetyl-L-serine + trdrd → Acetate + Sulfite + L-Cysteine + trdox  (cytosol)

297. O-Succinyl-L-homoserine succinate-lyase (adding cysteine), EC 2.5.1.48, 4.2.99.9
   Succinate + Cystathionine ⇌ L-Cysteine + O-Succinyl-L-homoserine  (cytosol)

298. L-methionine:thioredoxin-disulfide S-oxidoreductase, EC 1.8.4.11, 1.8.4.13
   H2O + L-Methionine + trdox ⇌ trdrd + L-Methionine (S)-S-oxide  (cytosol)

299. 2'-Deoxyribonucleoside triphosphate:oxydized-thioredoxin, EC 1.17.4.2
   Ribonucleoside triphosphate + trdrd → H2O + 2'-Deoxyribonucleoside triphosphate + trdox  (cytosol)

300. peptide-methionine:thioredoxin-disulfide S-oxidoreductase, EC 1.8.4.12
   H2O + trdox + Peptide-L-methionine ⇌ trdrd + Peptide-L-methionine (R)-S-oxide  (cytosol)

301. S-(5-deoxy-D-ribos-5-yl)-L-homocysteine homocysteine-lyase, EC 4.4.1.21
   H2O + S-Ribosylhomocysteine → D-Ribose + Homocysteine  (cytosol)

302. citrate hydro-lyase, EC 4.2.1.3
   Citrate ⇌ Isocitrate  (cytosol)

303. ATP:cellobiose 6-phosphotransferase, EC 2.7.1.85
   ATP + CELB → ADP + cellobiose 6-phoshate  (cytosol)

304. 6-Phospho-beta-D-glucosyl-(1,4)-D-gluxose glucohydrolase, EC 3.2.1.86
   H2O + cellobiose 6-phoshate → D-Glucose + D-glucose-6-phosphate  (cytosol)

305. xylose isomerase, EC 5.3.1.5
   D-Glucose ⇌ D-Fructose  (cytosol)

306. ATP:D-fructose 6-phosphotransferase, EC 2.7.1.1, 2.7.1.4
   ATP + D-Fructose → ADP + D-fructose-6-phosphate  (cytosol)

307. Amylomaltase (maltohexaose), EC 2.4.1.25
   Maltose + Maltohexaose ⇌ D-Glucose + Maltoheptaose  (cytosol)

308. Glucokinase, EC 2.7.1.2
   ATP + D-Glucose → ADP + beta-D-Glucose 6-phosphate  (cytosol)

309. beta-glucosidase (methyl-alpha-D-glucoside), EC 3.2.1.21
   H2O + alpha-Methyl-D-glucoside ⇌ D-Glucose + Methanol  (cytosol)

310. beta-glucosidase, EC 3.2.1.21
   H2O + beta-Methylglucoside ⇌ D-Glucose + Methanol  (cytosol)

311. Hydorogen-peroxide:hydrogen-peroxide oxidoreductase, EC 1.11.1.6, 1.11.1.7
   H2O2 + Methanol → 2 H2O + Formaldehyde  (cytosol)

312. Protein-L-glutamate-O4-methyl-ester acylhydrolase, EC 3.1.1.61
   H2O + Protein glutamate methyl ester ⇌ H+ + Methanol + Protein glutamate  (cytosol)

313. S-Adenosyl-L-methionine:protein-L-glutamate O-methyltransferase, EC 2.1.1.80
   S-Adenosyl-L-methionine + Protein glutamate → S-Adenosyl-homocysteine + Protein glutamate methyl ester  (cytosol)

314. Cellobiose 2-epimerase, EC 5.1.3.11
   CELB ⇌ D-Glucosyl-D-mannose  (cytosol)

315. Lactose 6-phosphate galactohydrolase, EC 3.2.1.23
   H2O + Lactose-6-phosphate → Phosphate + H+ + LACT  (cytosol)

316. Lactose galactohydrolase, EC 3.2.1.108, 3.2.1.23
   H2O + LACT → D-Glucose + Galactose  (cytosol)

317. butanoate:NAD+ delta2-oxidoreductase, EC 1.3.1.31
   NADH + H+ + 2-Butenoate → NAD + Butyrate  (cytosol)

318. Isomaltose 6-alpha-D-glucanohydrolase, EC 3.2.1.10
   H2O + Brachiose → 2 D-Glucose  (cytosol)

319. N-Acyl-O-acetylneuraminate O-acetylesterase, EC 3.1.1.53
   H2O + N-Acetyl-O-acetylneuraminate → Acetate + H+ + Neu5Ac  (cytosol)

320. N-Sulfo-D-glucosamine sulfohydrolase, EC 3.10.1.1
   H2O + N-Sulfo-D-glucosamine → Sulfate + GLUM  (cytosol)

321. Pyrimidine-5'-nucleotide phosphoribo(deoxyribo)hydrolase, EC 3.2.2.10
   H2O + Pyrimidine 5'-nucleotide → 3 H+ + ribose-5-phosphate + Pyrimidine  (cytosol)

322. Pyrimidine-nucleoside:orthophosphate alpha-D-ribosyltransferase, EC 2.4.2.2
   Phosphate + N-D-Ribosylpyrimidine ⇌ Pyrimidine + Ribose 1-phosphate  (cytosol)

323. Purine nucleoside:orthophosphate ribosyltransferase, EC 2.4.2.1
   Phosphate + H+ + Nebularine ⇌ Purine + Ribose 1-phosphate  (cytosol)

324. ATP:streptomycin 3''-adenylyltransferase, EC 2.7.7.47
   ATP + Streptomycin → PPi + 3''-Adenylylstreptomycin  (cytosol)

325. Shikimate:NADP+ 5-oxidoreductase, EC 1.1.1.25
   NADPH + H+ + 5-Dehydroshikimate → NADP + Shikimate  (cytosol)

326. Allantoin amidohydrolase, EC 3.5.2.5
   H2O + Allantoin → H+ + Allantoate  (cytosol)

327. Lactaldehyde:NAD+ 1-oxidoreductase, EC 1.1.1.21
   NADH + H+ + 2-Oxopropanal → NAD + Lactaldehyde  (cytosol)

328. Propane-1,2-diol:NAD+ 1-oxidoreductase, EC 1.1.1.21
   NADPH + H+ + Lactaldehyde → NADP + 1,2-Propanediol  (cytosol)

329. Hydorogen-peroxide:hydrogen-peroxide oxidoreductase, EC 1.11.1.6
   3 O2 + 2 3-Hydroxyanthranilate → 3 H2O2 + Cinnavalininate  (cytosol)

330. 2-Acyl-sn-glycero-3-phosphocholine acylhydrolase, EC 3.1.1.5
   H2O + 3-Lysolecithin → Carboxylic acid + H+ + Glycerophosphocholine  (cytosol)

331. (R)-10-Hydroxystearate 10-hydro-lyase, EC 4.2.1.53
   H2O + Oleate → (R)-10-Hydroxystearate  (cytosol)

332. D-O-Phosphoserine phosphohydrolase, EC 3.1.3.3
   H2O + D-O-Phosphoserine → Phosphate + H+ + D-Serine  (cytosol)

333. 2-Propyn-1-al:NAD+ oxidoreductase, EC 1.2.1.3
   H2O + NAD + 2-Propyn-1-al → NADH + 2 H+ + Propynoate  (cytosol)

334. dTDPglucose 4-epimerase, EC 5.1.3.2
   dTDPglucose ⇌ dTDP-galactose  (cytosol)

335. 2-Acetolactate methylmutase, EC 5.4.99.3, 1.1.1.86
   2-Oxo-3-hydroxyisovalerate → ALCTT  (cytosol)

336. 3'-Ribonucleotide phosphohydrolase, EC 3.1.3.6
   H2O + 3'-Ribonucleotide → Phosphate + H+ + Ribonucleoside  (cytosol)

337. (2R,3S)-2,3-dimethylmalate hydro-lyase (dimethylmaleate-forming), EC 4.2.1.85
   (2R,3S)-2,3-Dimethylmalate ⇌ H2O + Dimethylmaleic acid  (cytosol)

338. 3',5'-Cyclic-nucleotide 5'-nucleotidohydrolase, EC 3.1.4.17
   H2O + 3',5'-Cyclic nucleotide → Nucleoside 5'-phosphate  (cytosol)

339. Nucleoside-2',3'-cyclic-phosphate 3'-nucleotidohydrolase, EC 3.1.4.16
   H2O + 2',3'-Cyclic nucleotide → Nucleoside 3'-phosphate  (cytosol)

340. Galactosylglycerol galactohydrolase, EC 3.2.1.23
   H2O + Galactosylglycerol → Glycerol + Galactose  (cytosol)

341. Digalactosylceramide galactohydrolase, EC 3.2.1.22
   H2O + Digalactosylceramide → Galactose + Cerebroside  (cytosol)

342. N-Acetylmuramoyl-Ala amidohydrolase, EC 3.5.1.28
   H2O + N-Acetylmuramoyl-Ala ⇌ L-Alanine + N-Acetyl-D-muramoate  (cytosol)

343. N-Acetylmuramoyl-Ala amidohydrolase, EC 3.5.1.28
   H2O + N-Acetylmuramoyl-Ala ⇌ L-Alanine + N-Acetylmuramate  (cytosol)

344. Trihexosylceramide N-acetylhexosaminohydrolase, EC 3.2.1.52
   H2O + Globoside → N-Acetyl-D-chondrosamine + Trihexosylceramide  (cytosol)

345. 3-Phospho-D-erythronate hydro-lyase, EC 4.2.1.11
   3-Phospho-D-erythronate ⇌ H2O + Phosphoenol-4-deoxy-3-tetrulosonate  (cytosol)

346. (S)-4-Amino-5-oxopentanoate:NADP+ 5-oxidoreductase, EC 1.2.1.41
   NADP + Phosphate + L-Glutamate1-semialdehyde ⇌ NADPH + L-Glutamyl 1-phosphate  (cytosol)

347. Glycodeoxycholate amidohydrolase, EC 3.5.1.24
   H2O + Glycodeoxycholate ⇌ Glycine + Deoxycholate  (cytosol)

348. Chenodeoxyglycocholoyl-CoA:glycine N-choloyltransferase, EC 2.3.1.65
   Glycine + Chenodeoxyglycocholoyl-CoA → CoA + H+ + Chenodeoxyglycocholate  (cytosol)

349. aminopeptidase (pro-gly), EC 3.4.11.2
   H2O + L-Prolinylglycine ⇌ Glycine + L-Proline  (cytosol)

350. proline oxidase, EC 1.5.1.2
   L-Proline + Ubiquinone-8 → H+ + 1-Pyrroline-5-carboxylate + Ubiquinol-8  (cytosol)

351. Taurodeoxycholate amidohydrolase, EC 3.5.1.24
   H2O + Taurodeoxycholate ⇌ Taurine + Deoxycholate  (cytosol)

352. 3alpha,7alpha,12alpha-Trihydroxy-5beta-cholestanate:CoA ligase, EC 6.2.1.7
   ATP + CoA + H+ + 3alpha,7alpha,12alpha-Trihydroxy-5beta-cholestanate → PPi + AMP + 3alpha,7alpha,12alpha-Trihydroxy-5beta-cholestanoyl-CoA  (cytosol)

353. 11beta-Hydroxyandrost-4-ene-3,17-dione:NADP+ 11-oxidoreductase, EC 1.1.1.146
   NADH + H+ + Adrenosterone → NAD + 4-Androsten-11beta-ol-3,17-dione  (cytosol)

354. ATP:L-methione S-adenosyltransferase, EC 2.5.1.6
   H2O + ATP + Selenomethionine ⇌ Phosphate + PPi + Se-Adenosylselenomethionine  (cytosol)

355. dTDP-6-deoxy-L-mannose:NADP+ 4-oxidoreductase, EC 1.1.1.133
   NADPH + H+ + GDP-4-oxo-L-rhamnose → NADP + GDP-L-rhamnose  (cytosol)

356. rxn03282, EC 1.1.1.1
   NAD + 5beta-Cholestane-3alpha,7alpha,26-triol ⇌ NADH + H+ + 3alpha,7alpha-Dihydroxy-5beta-cholestan-26-al  (cytosol)

357. 3alpha,7alpha-Dihydroxy-5beta-cholestan-26-al:NAD+ oxidoreductase, EC 1.2.1.3
   H2O + NAD + 3alpha,7alpha-Dihydroxy-5beta-cholestan-26-al → NADH + 2 H+ + 3alpha,7alpha-Dihydroxy-5beta-cholestanate  (cytosol)

358. 3alpha,7alpha-Dihydroxy-5beta-cholestanate:CoA ligase (AMP-forming), EC 6.2.1.7, 6.2.1.28
   ATP + CoA + H+ + 3alpha,7alpha-Dihydroxy-5beta-cholestanate → PPi + AMP + 3alpha,7alpha-Dihydroxy-5beta-cholestanoyl-CoA  (cytosol)

359. Tetrahydrocorticosterone:NADP+ 11-oxidoreductase, EC 1.1.1.146
   NADH + H+ + 5beta-Pregnane-3alpha,21-diol-11,20-dione → NAD + Tetrahydrocorticosterone  (cytosol)

360. Bilirubin beta-diglucuronide glucuronosohydrolase, EC 3.2.1.31
   2 H2O + 4 H+ + Bilirubin-bisglucuronoside → 2 Glucuronate + D-Urobilinogen  (cytosol)

361. Bilirubin beta-diglucuronide glucuronosohydrolase, EC 1.-.-.-, 3.2.1.31
   2 H2O + 6 H+ + Bilirubin-bisglucuronoside + Donor ⇌ 2 Glucuronate + D-Urobilinogen + Oxidized donor  (cytosol)

362. donor:hydrogen-peroxide oxidoreductase, EC 1.11.1.7, 1.11.1.16
   H2O2 + Donor ⇌ 2 H2O + Oxidized donor  (cytosol)

363. Undecaprenyl-diphospho-N-acetylmuramoyl-(N-acetylglucosamine)-, EC 6.3.1.2
   ATP + NH3 + Undecaprenyl-diphospho-N-acetylmuramoyl--N-acetylglucosamine-L-ala-D-glu-meso-2-6-diaminopimeloyl-D-ala-D-ala → ADP + Phosphate + H+ + Undecaprenyl-diphospho-N-acetylmuramoyl-(N-acetylglucosamine)-L-alanyl-D-glutaminyl-meso-2,6-diaminopimeloyl-D-alanyl-D-alanine  (cytosol)

364. Gal-beta1->3GalNAc-beta1->4Gal-beta1->4Glc-beta1->1'Cer, EC 3.2.1.23
   H2O + GA1 → Galactose + GA2  (cytosol)

365. beta-D-Galactosyl-1,4-beta-D-glucosylceramide, EC 3.2.1.52
   H2O + GA2 → N-Acetyl-D-chondrosamine + LacCer  (cytosol)

366. Acylneuraminyl hydrolase, EC 3.2.1.18
   H2O + GQ1 → Neu5Ac + GT1b  (cytosol)

367. rxn03467, EC 3.2.1.18
   H2O + GT1b → Neu5Ac + GD1b  (cytosol)

368. rxn03548, EC 1.1.1.1
   trans-3-Chloro-2-propene-1-ol → 2 H+ + 3-Chloroallyl aldehyde  (cytosol)

369. ADPglucose:sn-glycerol-3-phosphate 2-beta-D-glucosyltransferase, EC 1.2.1.3
   H2O + 3-Chloroallyl aldehyde → 3 H+ + cis-3-Chloroacrylic acid  (cytosol)

370. rxn03549, EC 1.1.1.1
   cis-3-Chloro-2-propene-1-ol → 2 H+ + 3-Chloroallyl aldehyde  (cytosol)

371. trans-hexaprenyltranstransferase, EC 2.5.1.30
   Isopentenyldiphosphate + all-trans-Hexaprenyl diphosphate → PPi + all-trans-Heptaprenyl diphosphate  (cytosol)

372. rxn12008, EC 2.5.1.-
   Isopentenyldiphosphate + all-trans-Heptaprenyl diphosphate → PPi + Farnesylfarnesylgeraniol  (cytosol)

373. (E)-octaprenyl-diphosphate:isopentenyl-diphosphate, EC 2.5.1.11
   Isopentenyldiphosphate + Farnesylfarnesylgeraniol → PPi + Solanesyl diphosphate  (cytosol)

374. (E)-nonaprenyl-diphosphate:isopentenyl-diphosphatenonaprenyltranstransferase, EC 2.5.1.-
   Isopentenyldiphosphate + Solanesyl diphosphate → PPi + all trans Decaprenyl diphosphate  (cytosol)

375. di-trans,poly-cis-decaprenyl-diphosphate:isopentenyl-diphosphate, EC 2.5.1.31
   Isopentenyldiphosphate + all trans Decaprenyl diphosphate → PPi + Bactoprenyl diphosphate  (cytosol)

376. murein polymerizing transglycosylase 2 (three linked units)
   Undecaprenyl-diphospho-N-acetylmuramoyl--N-acetylglucosamine-L-ala-D-glu-meso-2-6-diaminopimeloyl-D-ala-D-ala + two linked disacharide pentapeptide murein units (uncrosslinked, middle of chain) ⇌ Bactoprenyl diphosphate + three linked disacharide pentapeptide murein units (uncrosslinked, middle of chain)  (cytosol)

377. murein crosslinking transpeptidase 1A:(A2pm->D-ala) (periplasm)
   three linked disacharide pentapeptide murein units (uncrosslinked, middle of chain) ⇌ 2 D-Alanine + three disacharide linked murein units (pentapeptide crosslinked tetrapeptide (A2pm->D-ala) tetrapeptide corsslinked tetrapeptide (A2pm->D-ala)) (middle of chain)  (cytosol)

378. murein D,D-carboxypeptidase (murein5px4p) (periplasm), EC 3.4.16.4
   H2O + two disacharide linked murein units, pentapeptide crosslinked tetrapeptide (A2pm->D-ala) (middle of chain) ⇌ D-Alanine + two disacharide linked murein units, tetrapeptide corsslinked tetrapeptide (A2pm->D-ala) (middle of chain)  (cytosol)

379. murein D,D-carboxypeptidase (murein5px4px4p) (periplasm), EC 3.4.16.4
   H2O + three disacharide linked murein units (pentapeptide crosslinked tetrapeptide (A2pm->D-ala) tetrapeptide corsslinked tetrapeptide (A2pm->D-ala)) (middle of chain) ⇌ D-Alanine + three disacharide linked murein units (tetrapeptide crosslinked tetrapeptide (A2pm->D-ala) & tetrapeptide corsslinked tetrapeptide (A2pm->D-ala)) (middle of chain)  (cytosol)

380. murein D,D-carboxypeptidase (murein5p5p) (periplasm), EC 3.4.16.4
   H2O + two linked disacharide pentapeptide murein units (uncrosslinked, middle of chain) ⇌ D-Alanine + two linked disacharide pentapeptide and tetrapeptide murein units (uncrosslinked, middle of chain)  (cytosol)

381. murein D,D-carboxypeptidase (murein5p4p) (periplasm), EC 3.4.16.4
   H2O + two linked disacharide pentapeptide and tetrapeptide murein units (uncrosslinked, middle of chain) ⇌ D-Alanine + two linked disacharide tetrapeptide murein units (uncrosslinked, middle of chain)  (cytosol)

382. murein D,D-carboxypeptidase (murein5p3p) (periplasm), EC 3.4.16.4
   H2O + two linked disacharide pentapeptide and tripeptide murein units (uncrosslinked, middle of chain) ⇌ D-Alanine + two linked disacharide tetrapeptide and tripeptide murein units (uncrosslinked, middle of chain)  (cytosol)

383. murein L,D-carboxypeptidase (murein4p4p) (periplasm), EC 3.4.17.13
   H2O + two linked disacharide tetrapeptide murein units (uncrosslinked, middle of chain) ⇌ D-Alanine + two linked disacharide tetrapeptide and tripeptide murein units (uncrosslinked, middle of chain)  (cytosol)

384. murein L,D-carboxypeptidase (murein4p3p) (periplasm), EC 3.4.17.13
   H2O + two linked disacharide tetrapeptide and tripeptide murein units (uncrosslinked, middle of chain) ⇌ D-Alanine + two linked disacharide tripeptide murein units (uncrosslinked, middle of chain)  (cytosol)

385. D-alanine-poly(phosphoribitol) ligase, EC 6.1.1.13
   45 ATP + 45 D-Alanine + Prenol-45n teichoic acid → 45 PPi + 45 AMP + Prenol-45n teichoic acid-alanine substituted  (cytosol)

386. Teichoic acid (D-alanine substituted) export, EC 3.6.3.40
   Prenol-45n teichoic acid-alanine substituted + Peptidoglycan polymer (n-1 subunits) → Undecaprenylphosphate + glycerol teichoic acid (n=45), linked, D-ala substituted  (cytosol)

387. murein D,D-endopeptidase (murein5px4p) (periplasm)
   H2O + two disacharide linked murein units, pentapeptide crosslinked tetrapeptide (A2pm->D-ala) (middle of chain) ⇌ two linked disacharide pentapeptide and tetrapeptide murein units (uncrosslinked, middle of chain)  (cytosol)

388. ATP:5-dehydro-2-deoxy-D-gluconate 6-phosphotransferase, EC 2.7.1.92
   ATP + DKH ⇌ ADP + DKHP  (cytosol)

389. S-adenosyl-L-methionine:(E)-prop-1-ene-1,2,3-tricarboxylate, EC 2.1.1.144
   S-Adenosyl-L-methionine + trans-Aconitate → S-Adenosyl-homocysteine + (E)-3-(Methoxycarbonyl)pent-2-enedioate  (cytosol)

390. rxn04286
   dTDP-4-oxo-6-deoxy-D-glucose ⇌ dTDP-3-oxo-6-deoxy-D-glucose  (cytosol)

391. ferreirin:NADP+ oxidoreductase, EC 1.3.1.45
   NADPH + H+ + Dehydroferreirin ⇌ NADP + Ferreirin  (cytosol)

392. rxn04866, EC 1.1.1.271
   NADPH + H+ + GDP-4-keto-6-L-deoxygalactose → NADP + GDP-L-fucose  (cytosol)

393. GDP-L-fucose:beta-D-galactosyl-R 2-fucosyltransferase, EC 2.4.1.69
   GDP-L-fucose + beta-D-Galactosyl-R ⇌ GDP + alpha-L-Fucosyl-1,2-beta-D-galactosyl-R  (cytosol)

394. L-iditol:NAD+ 2-oxidoreductase, EC 1.1.1.14
   NADH + H+ + L-Sorbose → NAD + L-Iditol  (cytosol)

395. 5'-ribonucleotide phosphohydrolase, EC 3.1.3.5
   H2O + 5'-Ribonucleotide → Phosphate + H+ + Ribonucleoside  (cytosol)

396. S-prenyl-L-cysteine:oxygen oxidoreductase, EC 1.8.3.5
   H2O + O2 + Prenyl-L-cysteine → H2O2 + L-Cysteine + Prenal  (cytosol)

397. Chloride:hydrogen-peroxide oxidoreductase, EC 1.11.1.10
   H2O2 + 2 Cl- + 2 RH ⇌ 2 H2O + 2 RCl  (cytosol)

398. Dinucleotide nucleotidohydrolase, EC 3.6.1.9
   H2O + Dinucleotide → 2 Mononucleotide  (cytosol)